# Cardiolipin Biosynthesis CL(i-12:0/i-14:0/18:2(9Z,11Z)/i-13:0) (SMP0051717, PW052625)

Organism: Homo sapiens
Category: Disease

## Reactions and transport
1. NADH + Dihydroxyacetone phosphate + Hydrogen Ion => NAD + Glycerol 3-phosphate; catalysed by Glycerol-3-phosphate dehydrogenase [NAD(+)], cytoplasmic (GPD1)
2. Isododecanoyl-CoA + Glycerol 3-phosphate => Coenzyme A + LPA(i-12:0/0:0); catalysed by Glycerol-3-phosphate acyltransferase 1, mitochondrial (GPAM)
3. LPA(i-12:0/0:0) + Isotetradecanoyl-CoA => Coenzyme A + PA(i-12:0/i-14:0); catalysed by 1-acyl-sn-glycerol-3-phosphate acyltransferase epsilon (AGPAT5)
4. PA(i-12:0/i-14:0) + Cytidine triphosphate => Pyrophosphate + CDP-DG(i-12:0/i-14:0); catalysed by Phosphatidate cytidylyltransferase 2 (CDS2); EC 2.7.7.41
5. Glycerol 3-phosphate + CDP-DG(i-12:0/i-14:0) => Cytidine monophosphate + PGP(i-12:0/i-14:0); catalysed by CDP-diacylglycerol--glycerol-3-phosphate 3-phosphatidyltransferase, mitochondrial (PGS1); EC 2.7.8.5
6. PGP(i-12:0/i-14:0) + Water => PG(i-12:0/i-14:0) + Phosphate; catalysed by Phosphatidylglycerophosphatase and protein-tyrosine phosphatase 1 (PTPMT1)
7. CDP-DG(18:2(9Z,11Z)/i-13:0) + PG(i-12:0/i-14:0) => Cytidine monophosphate + CL(i-12:0/i-14:0/18:2(9Z,11Z)/i-13:0); catalysed by Cardiolipin synthase (CRLS1)

## Linked pathways
Glycolysis via Dihydroxyacetone phosphate

## Proteins
Phosphatidate cytidylyltransferase 2 (CDS2, O95674); Cardiolipin synthase (CRLS1, Q9UJA2); CDP-diacylglycerol--glycerol-3-phosphate 3-phosphatidyltransferase, mitochondrial (PGS1, Q32NB8); Glycerol-3-phosphate acyltransferase 1, mitochondrial (GPAM, Q9HCL2); Glycerol-3-phosphate dehydrogenase [NAD(+)], cytoplasmic (GPD1, P21695); Phosphatidylglycerophosphatase and protein-tyrosine phosphatase 1 (PTPMT1, Q8WUK0); 1-acyl-sn-glycerol-3-phosphate acyltransferase epsilon (AGPAT5, Q9NUQ2)

## Metabolites
CDP-DG(18:2(9Z,11Z)/i-13:0); CDP-DG(i-12:0/i-14:0); CL(i-12:0/i-14:0/18:2(9Z,11Z)/i-13:0); Coenzyme A; Cytidine monophosphate; Cytidine triphosphate; Dihydroxyacetone phosphate; Glycerol 3-phosphate; Hydrogen Ion; Isododecanoyl-CoA; Isotetradecanoyl-CoA; LPA(i-12:0/0:0); NAD; NADH; PA(i-12:0/i-14:0); PG(i-12:0/i-14:0); PGP(i-12:0/i-14:0); Phosphate; Pyrophosphate; Water

## Description
Cardiolipin (CL) is an important component of the inner mitochondrial membrane where it constitutes about 20% of the total lipid composition. It is essential for the optimal function of numerous enzymes that are involved in mitochondrial energy metabolism. (Wikipedia) Cardiolipin biosynthesis occurs mainly in the mitochondria, but there also exists an alternative synthesis route for CDP-diacylglycerol that takes place in the endoplasmic reticulum. This second route may supplement this pathway. All membrane-localized enzymes are coloured dark green in the image. First, dihydroxyacetone phosphate (or glycerone phosphate) from glycolysis is used by the cytosolic enzyme glycerol-3-phosphate dehydrogenase [NAD(+)] to synthesize sn-glycerol 3-phosphate. Second, the mitochondrial outer membrane enzyme glycerol-3-phosphate acyltransferase esterifies an acyl-group to the sn-1 position of sn-glycerol 3-phosphate to form 1-acyl-sn-glycerol 3-phosphate (lysophosphatidic acid or LPA). Third, the enzyme 1-acyl-sn-glycerol-3-phosphate acyltransferase converts LPA into phosphatidic acid (PA or 1,2-diacyl-sn-glycerol 3-phosphate) by esterifying an acyl-group to the sn-2 position of the glycerol backbone. PA is then transferred to the inner mitochondrial membrane to continue cardiolipin synthesis. Fourth, magnesium-dependent phosphatidate cytidylyltransferase catalyzes the conversion of PA into CDP-diacylglycerol. Fifth, CDP-diacylglycerol--glycerol-3-phosphate 3-phosphatidyltransferase synthesizes phosphatidylglycerophosphate (PGP). Sixth, phosphatidylglycerophosphatase and protein-tyrosine phosphatase dephosphorylates PGP to form phosphatidylglycerol (PG). Last, cardiolipin synthase catalyzes the synthesis of cardiolipin by transferring a phosphatidyl group from a second CDP-diacylglycerol to PG. It requires a divalent metal cation cofactor. Newly synthesized cardiolipins undergo remodeling, a process carried out by the enzyme tafazzin. A mutated tafazzin gene disrupts this post-synthetic remodeling and causes Barth syndrome (BTHS), an X-linked human disease (PMID: 16973164). BTHS patients seem to lack acyl specificity and consequently, many potential cardiolipin species can exist (PMID: 16226238).

## References
PMID 16678169, PMID 21173190, PMID 22409430, PMID 18238778, PMID 16460752, PMID 24549054, PMID 7772607, PMID 14702039, PMID 17974005